Pathway: Biosynthesis of secondary metabolites - Gaopeijia maritima (part 2 of 2)
KEGG pathway gmt01110
Organism: Gaopeijia maritima (Prokaryotes > Bacteria > Gemmatimonadota > Gaopeijia)
Genes are placed on KEGG's reference pathway by orthology. The organism may not use every step.
Only part of this genome's gene assignments is listed here.

Further reactions
* gamma-L-Glutamyl-L-cysteine + Hercynine => gamma-L-Glutamyl-S-(hercyn-2-yl)-L-cysteine S-oxide. Hercynine + gamma-L-Glutamyl-L-cysteine + Oxygen <=> gamma-L-Glutamyl-S-(hercyn-2-yl)-L-cysteine S-oxide + H2O (R11013, EC 1.14.99.50). Catalysed by gamma-glutamyl hercynylcysteine S-oxide synthase: egtB (V3331_04470).
* trans,trans-Farnesyl diphosphate <=> di-trans,poly-cis-Undecaprenyl diphosphate. trans,trans-Farnesyl diphosphate + 8 Isopentenyl diphosphate <=> di-trans,poly-cis-Undecaprenyl diphosphate + 8 Diphosphate (R06447, EC 2.5.1.31). Catalysed by undecaprenyl diphosphate synthase: uppS (V3331_03220), uppS (V3331_15145).
* trans,trans-Farnesyl diphosphate <=> all-trans-Octaprenyl diphosphate. trans,trans-Farnesyl diphosphate + 5 Isopentenyl diphosphate <=> all-trans-Octaprenyl diphosphate + 5 Diphosphate (R09248, EC 2.5.1.90). Catalysed by octaprenyl-diphosphate synthase: V3331_08460.
* Acyl-carrier protein + Malonyl-CoA <=> Malonyl-[acyl-carrier protein]. Malonyl-CoA + Acyl-carrier protein <=> CoA + Malonyl-[acyl-carrier protein] (R01626, EC 2.3.1.39). Catalysed by [acyl-carrier-protein] S-malonyltransferase: fabD (V3331_06685).
* Acetyl-CoA <=> Malonyl-CoA. ATP + Acetyl-CoA + HCO3- <=> ADP + Orthophosphate + Malonyl-CoA (R00742, EC 6.4.1.2). Catalysed by acetyl-CoA carboxylase, biotin carboxylase subunit: accC (V3331_06555), accC (V3331_08420); acetyl-CoA carboxylase carboxyl transferase subunit beta: accD (V3331_03405); acetyl-CoA carboxylase biotin carboxyl carrier protein: accB (V3331_08425).
* Acetaldehyde <=> Acetate. Acetaldehyde + NAD+ + H2O <=> Acetate + NADH + H+ (R00710, EC 1.2.1.3). Catalysed by aldehyde dehydrogenase (NAD+): V3331_06005.
* Acetate <=> Acetyl-CoA. ATP + Acetate + CoA <=> AMP + Diphosphate + Acetyl-CoA (R00235, EC 6.2.1.1). Catalysed by acetyl-CoA synthetase: acs (V3331_02375).
* Propanoyl-CoA + Acetyl-CoA <=> 2-Methylacetoacetyl-CoA. Propanoyl-CoA + Acetyl-CoA <=> CoA + 2-Methylacetoacetyl-CoA (R00927, EC 2.3.1.16). Catalysed by acetyl-CoA acyltransferase: fadI.
* Malonyl-CoA <=> Dodecanoyl-[acyl-carrier protein]. Malonyl-CoA + Acetyl-CoA <=> Dodecanoyl-[acyl-carrier protein] (R11671). Catalysed by 3-oxoacyl-[acyl-carrier protein] reductase: V3331_02850; [acyl-carrier-protein] S-malonyltransferase: fabD.
* Oxaloacetate <=> Phosphoenolpyruvate. ATP + Oxaloacetate <=> ADP + Phosphoenolpyruvate + CO2 (R00341, EC 4.1.1.49). Catalysed by phosphoenolpyruvate carboxykinase (ATP): pckA (V3331_12890).
* Pyruvate <=> Phosphoenolpyruvate. ATP + Pyruvate <=> ADP + Phosphoenolpyruvate (R00200, EC 2.7.1.40). Catalysed by pyruvate kinase: pyk (V3331_01795).
* Pyruvate <=> Acetyl-CoA. Pyruvate + CoA + NAD+ <=> Acetyl-CoA + CO2 + NADH + H+ (R00209, EC 1.2.1.104). Catalysed by pyruvate dehydrogenase E1 component subunit alpha: pdhA (V3331_13670); dihydrolipoyl dehydrogenase: lpdA; pyruvate dehydrogenase E2 component (dihydrolipoyllysine-residue acetyltransferase): V3331_13660.
* Sinapyl alcohol <=> Syringyl lignin (R03919, EC 1.11.1.21). Catalysed by catalase-peroxidase: katG (V3331_10325).
* 3,4-Dihydroxy-L-phenylalanine <=> Dopamine. 3,4-Dihydroxy-L-phenylalanine <=> Dopamine + CO2 (R02080, EC 4.1.1.28). Catalysed by aromatic-L-amino-acid/L-tryptophan decarboxylase: V3331_03100.
* L-Tyrosine <=> Tyramine. L-Tyrosine <=> Tyramine + CO2 (R00736, EC 4.1.1.28). Catalysed by aromatic-L-amino-acid/L-tryptophan decarboxylase: V3331_03100.
* Coniferyl alcohol <=> Guaiacyl lignin (R02596, EC 1.11.1.21). Catalysed by catalase-peroxidase: katG.
* 4-Coumaryl alcohol <=> p-Hydroxyphenyl lignin (R04007, EC 1.11.1.21). Catalysed by catalase-peroxidase: katG.
* Dimethylallyl diphosphate <=> tRNA containing 6-isopentenyladenosine. Dimethylallyl diphosphate + tRNA adenine <=> Diphosphate + tRNA containing 6-isopentenyladenosine (R01122, EC 2.5.1.75). Catalysed by tRNA dimethylallyltransferase: miaA (V3331_04120).
* Menaquinone <=> Menaquinol. Menaquinone + H+ + NADH <=> Menaquinol + NAD+ (R02964, EC 1.6.5.2). Catalysed by NAD(P)H dehydrogenase (quinone): wrbA (V3331_05200).
* Phylloquinol <=> Phylloquinone. Phylloquinone + NADH + H+ <=> Phylloquinol + NAD+ (R03816, EC 1.6.5.2). Catalysed by NAD(P)H dehydrogenase (quinone): wrbA.
* 2-Oxoglutarate <=> Succinyl-CoA. 2-Oxoglutarate + CoA + NAD+ <=> Succinyl-CoA + CO2 + NADH + H+ (R08549, EC 1.2.1.105). Catalysed by 2-oxoglutarate dehydrogenase E1 component: V3331_12435; dihydrolipoyl dehydrogenase: lpdA.
* L-Glutamate <=> L-Glutamyl 5-phosphate. ATP + L-Glutamate <=> ADP + L-Glutamyl 5-phosphate (R00239, EC 2.7.2.11). Catalysed by glutamate 5-kinase: proB (V3331_01150).
* Uroporphyrinogen I <=> Coproporphyrinogen I. Uroporphyrinogen I <=> Coproporphyrinogen I + 4 CO2 (R04972, EC 4.1.1.37). Catalysed by uroporphyrinogen decarboxylase: hemE.
* Heme <=> Heme O. Heme + H2O + trans,trans-Farnesyl diphosphate <=> Heme O + Diphosphate (R07411, EC 2.5.1.141). Catalysed by heme o synthase: cyoE (V3331_16505).
* 3-Phospho-D-glycerate <=> 3-Phosphonooxypyruvate. 3-Phospho-D-glycerate + NAD+ <=> 3-Phosphonooxypyruvate + NADH + H+ (R01513, EC 1.1.1.95). Catalysed by D-3-phosphoglycerate dehydrogenase / 2-oxoglutarate reductase: serA (V3331_00955).
* L-Homocysteine <=> L-Methionine. 5-Methyltetrahydrofolate + L-Homocysteine <=> Tetrahydrofolate + L-Methionine (R00946, EC 2.1.1.13). Catalysed by 5-methyltetrahydrofolate--homocysteine methyltransferase: metH (V3331_09060).
* 2-(2'-Methylthio)ethylmalic acid <=> 3-(2'-Methylthio)ethylmalic acid (R08620, EC 4.2.1.170). Catalysed by 3-isopropylmalate/(R)-2-methylmalate dehydratase large subunit: leuC.
* 2-Oxo-5-methylthiopentanoic acid <=> Homomethionine. 2-Oxo-5-methylthiopentanoic acid + L-Amino acid <=> Homomethionine + 2-Oxo acid (R08622, EC 2.6.1.-). Catalysed by branched-chain amino acid aminotransferase: V3331_17905.
* D-Glycerate <=> 2-Phospho-D-glycerate. D-Glycerate + ATP <=> 2-Phospho-D-glycerate + ADP (R08572, EC 2.7.1.165). Catalysed by glycerate 2-kinase: V3331_10630.
* 2-Phospho-D-glycerate <=> Phosphoenolpyruvate. 2-Phospho-D-glycerate <=> Phosphoenolpyruvate + H2O (R00658, EC 4.2.1.11). Catalysed by enolase 1/2/3: eno (V3331_08155).
* 2-Phospho-D-glycerate <=> 3-Phospho-D-glycerate (R01518, EC 5.4.2.12). Catalysed by 2,3-bisphosphoglycerate-independent phosphoglycerate mutase: gpmI (V3331_00415).
* Ammonia <=> L-Glutamine. L-Glutamine + H2O <=> L-Glutamate + Ammonia (R00256, EC 3.5.1.2, 6.3.5.5). Catalysed by carbamoyl-phosphate synthase large subunit: carB; carbamoyl-phosphate synthase small subunit: carA; phosphoribosylformylglycinamidine synthase subunit PurQ / glutaminase: purQ (V3331_07675).
* L-Proline <=> (S)-1-Pyrroline-5-carboxylate. L-Proline + NAD+ <=> (S)-1-Pyrroline-5-carboxylate + NADH + H+ (R01248, EC 1.5.1.2). Catalysed by pyrroline-5-carboxylate reductase: proC (V3331_14770).
* L-Proline <=> (S)-1-Pyrroline-5-carboxylate. L-Proline + NADP+ <=> (S)-1-Pyrroline-5-carboxylate + NADPH + H+ (R01251, EC 1.5.1.2). Catalysed by pyrroline-5-carboxylate reductase: proC.
* ATP + Glycerol <=> ADP + sn-Glycerol 3-phosphate (R00847, EC 2.7.1.30). Catalysed by glycerol kinase: glpK (V3331_02770).
* Links D-Glyceraldehyde and D-Glycerate. D-Glyceraldehyde + NAD+ + H2O <=> D-Glycerate + NADH + H+ (R01752, EC 1.2.1.3). Catalysed by aldehyde dehydrogenase (NAD+): V3331_06005.
* CDP-diacylglycerol <=> Phosphatidylserine. CDP-diacylglycerol + L-Serine <=> CMP + Phosphatidylserine (R01800, EC 2.7.8.8). Catalysed by CDP-diacylglycerol---serine O-phosphatidyltransferase: pssA (V3331_07665).
* Phosphatidylserine <=> Phosphatidylethanolamine. Phosphatidylserine <=> Phosphatidylethanolamine + CO2 (R02055, EC 4.1.1.65). Catalysed by phosphatidylserine decarboxylase: asd (V3331_11335).
* ADP <=> ATP. ATP + NDP <=> ADP + Nucleoside triphosphate (R00331, EC 2.7.4.6). Catalysed by nucleoside-diphosphate kinase: ndk (V3331_06720).
* L-Ornithine <=> L-Glutamate 5-semialdehyde. L-Ornithine + 2-Oxoglutarate <=> L-Glutamate 5-semialdehyde + L-Glutamate (R00667, EC 2.6.1.13). Catalysed by ornithine--oxo-acid transaminase: rocD (V3331_01770).
* N-Acetyl-L-glutamate 5-semialdehyde <=> N-Acetyl-L-glutamate 5-phosphate. N-Acetyl-L-glutamate 5-semialdehyde + Orthophosphate + NADP+ <=> N-Acetyl-L-glutamate 5-phosphate + NADPH + H+ (R03443, EC 1.2.1.38). Catalysed by N-acetyl-gamma-glutamyl-phosphate reductase: argC (V3331_04500).
* sn-Glycerol 3-phosphate <=> Glycerone phosphate. sn-Glycerol 3-phosphate + NAD+ <=> Glycerone phosphate + NADH + H+ (R00842, EC 1.1.1.94). Catalysed by glycerol-3-phosphate dehydrogenase (NAD(P)+): V3331_05675.
* sn-Glycerol 3-phosphate <=> Glycerone phosphate. sn-Glycerol 3-phosphate + NADP+ <=> Glycerone phosphate + NADPH + H+ (R00844, EC 1.1.1.94). Catalysed by glycerol-3-phosphate dehydrogenase (NAD(P)+): V3331_05675.
* sn-Glycerol 3-phosphate <=> 1-Acyl-sn-glycerol 3-phosphate. Acyl phosphate + sn-Glycerol 3-phosphate <=> 1-Acyl-sn-glycerol 3-phosphate + Orthophosphate (R12241, EC 2.3.1.275). Catalysed by acyl phosphate:glycerol-3-phosphate acyltransferase: plsY (V3331_05680).
* D-Ribulose 5-phosphate <=> D-Xylulose 5-phosphate (R01529, EC 5.1.3.1). Catalysed by ribulose-phosphate 3-epimerase: rpe (V3331_04525).
* D-Fructose 6-phosphate <=> D-Fructose 1,6-bisphosphate. ATP + D-Fructose 6-phosphate <=> ADP + D-Fructose 1,6-bisphosphate (R00756, EC 2.7.1.11). Catalysed by ATP-dependent phosphofructokinase / diphosphate-dependent phosphofructokinase: V3331_12350.
* D-Glyceraldehyde 3-phosphate <=> Glycerone phosphate (R01015, EC 5.3.1.1). Catalysed by triosephosphate isomerase (TIM): tpiA (V3331_07055).
* D-Glyceraldehyde 3-phosphate <=> 3-Phospho-D-glyceroyl phosphate. D-Glyceraldehyde 3-phosphate + Orthophosphate + NAD+ <=> 3-Phospho-D-glyceroyl phosphate + NADH + H+ (R01061, EC 1.2.1.12). Catalysed by glyceraldehyde 3-phosphate dehydrogenase (phosphorylating): gap (V3331_07075).
* D-Glyceraldehyde 3-phosphate + D-Fructose 6-phosphate <=> D-Erythrose 4-phosphate + D-Xylulose 5-phosphate. D-Fructose 6-phosphate + D-Glyceraldehyde 3-phosphate <=> D-Erythrose 4-phosphate + D-Xylulose 5-phosphate (R01067, EC 2.2.1.1). Catalysed by transketolase: tkt (V3331_12150).
* D-Glyceraldehyde 3-phosphate + Sedoheptulose 7-phosphate <=> D-Xylulose 5-phosphate + D-Ribose 5-phosphate. Sedoheptulose 7-phosphate + D-Glyceraldehyde 3-phosphate <=> D-Ribose 5-phosphate + D-Xylulose 5-phosphate (R01641, EC 2.2.1.1). Catalysed by transketolase: tkt.
* D-Ribose 5-phosphate <=> D-Ribulose 5-phosphate (R01056, EC 5.3.1.6). Catalysed by ribose 5-phosphate isomerase A: rpiA (V3331_04520).
* D-Glyceraldehyde 3-phosphate + Sedoheptulose 7-phosphate <=> D-Erythrose 4-phosphate + D-Fructose 6-phosphate. Sedoheptulose 7-phosphate + D-Glyceraldehyde 3-phosphate <=> D-Erythrose 4-phosphate + D-Fructose 6-phosphate (R08575, EC 2.2.1.2). Catalysed by transaldolase: fsa (V3331_07645).
* D-Fructose 6-phosphate <=> D-Fructose 1,6-bisphosphate. D-Fructose 1,6-bisphosphate + H2O <=> D-Fructose 6-phosphate + Orthophosphate (R00762, EC 3.1.3.11). Catalysed by fructose-1,6-bisphosphatase I: fbp (V3331_07790).
* D-Fructose 6-phosphate <=> D-Fructose 1,6-bisphosphate. Diphosphate + D-Fructose 6-phosphate <=> Orthophosphate + D-Fructose 1,6-bisphosphate (R00764, EC 2.7.1.90). Catalysed by ATP-dependent phosphofructokinase / diphosphate-dependent phosphofructokinase: V3331_12350.
* 2-Oxoadipate <=> Glutaryl-CoA. 2-Oxoadipate + CoA + NAD+ <=> Glutaryl-CoA + CO2 + NADH + H+ (R01933, EC 1.2.1.-). Catalysed by dihydrolipoyl dehydrogenase: lpdA.
* Glutaryl-CoA <=> Crotonoyl-CoA. Glutaryl-CoA + Electron-transferring flavoprotein <=> Crotonoyl-CoA + Reduced electron-transferring flavoprotein + CO2 (R02488, EC 1.3.8.6). Catalysed by glutaryl-CoA dehydrogenase: V3331_17950.
* Indole <=> L-Tryptophan. L-Serine + Indole <=> L-Tryptophan + H2O (R00674, EC 4.2.1.20). Catalysed by tryptophan synthase alpha chain: trpA.
* L-Arginine <=> L-Citrulline. L-Arginine + H2O <=> L-Citrulline + Ammonia (R00552, EC 3.5.3.6). Catalysed by arginine deiminase: arcA (V3331_04760).
* L-Arginine <=> Agmatine. L-Arginine <=> Agmatine + CO2 (R00566, EC 4.1.1.19). Catalysed by arginine decarboxylase: speA (V3331_16520).
* Isocitrate <=> 2-Oxoglutarate. Isocitrate + NAD+ <=> 2-Oxoglutarate + CO2 + NADH + H+ (R00709, EC 1.1.1.41). Catalysed by isocitrate dehydrogenase (NAD+): V3331_17935.
* D-Glucose 1-phosphate <=> alpha-D-Glucose 6-phosphate (R00959, EC 5.4.2.2). Catalysed by phosphoglucomutase: pgm (V3331_02630).
* alpha-D-Glucose 6-phosphate <=> beta-D-Glucose 6-phosphate (R02739, EC 5.3.1.9). Catalysed by glucose-6-phosphate isomerase: V3331_01805.
* alpha-D-Glucose 6-phosphate <=> beta-D-Fructose 6-phosphate (R02740, EC 5.3.1.9). Catalysed by glucose-6-phosphate isomerase: V3331_01805.
* alpha-D-Glucose 6-phosphate <=> D-Fructose 6-phosphate (R13199, EC 5.3.1.9). Catalysed by glucose-6-phosphate isomerase: V3331_01805.
* D-Glucose 1-phosphate <=> D-Glucose 6-phosphate (R08639, EC 5.4.2.2). Catalysed by phosphoglucomutase: pgm.
* D-Glucose 6-phosphate <=> D-Fructose 6-phosphate (R00771, EC 5.3.1.9). Catalysed by glucose-6-phosphate isomerase: V3331_01805.
* 1D-myo-Inositol 3-phosphate <=> myo-Inositol. 1D-myo-Inositol 3-phosphate + H2O <=> myo-Inositol + Orthophosphate (R01187, EC 3.1.3.25). Catalysed by myo-inositol-1(or 4)-monophosphatase: V3331_00340.
* Starch <=> D-Glucose 1-phosphate. Starch + Orthophosphate <=> Amylose + D-Glucose 1-phosphate (R02111, EC 2.4.1.1). Catalysed by glycogen phosphorylase: glgP (V3331_10925).
* L-Homoserine <=> O-Succinyl-L-homoserine. Succinyl-CoA + L-Homoserine <=> CoA + O-Succinyl-L-homoserine (R01777, EC 2.3.1.46). Catalysed by homoserine O-acetyltransferase/O-succinyltransferase: V3331_15255.
* O-Succinyl-L-homoserine <=> Succinate + L-Cystathionine. O-Succinyl-L-homoserine + L-Cysteine <=> L-Cystathionine + Succinate (R03260, EC 2.5.1.48). Catalysed by cystathionine gamma-synthase: metB (V3331_14785).
* Succinate <=> Succinyl-CoA. ATP + Succinate + CoA <=> ADP + Orthophosphate + Succinyl-CoA (R00405, EC 6.2.1.5). Catalysed by succinyl-CoA synthetase alpha subunit: sucD (V3331_06730); succinyl-CoA synthetase beta subunit: sucC (V3331_06735).
* Succinate <=> Fumarate. Quinone + Succinate <=> Hydroquinone + Fumarate (R02164, EC 1.3.5.1). Catalysed by succinate dehydrogenase flavoprotein subunit: V3331_06970; succinate dehydrogenase cytochrome b subunit: V3331_06975.
* L-Threonine <=> Glycine. L-Threonine <=> Glycine + Acetaldehyde (R00751, EC 4.1.2.48). Catalysed by threonine aldolase: V3331_02810.
* Penicillin <=> Penicilloic acid. Penicillin + H2O <=> Penicilloic acid (R06363, EC 3.5.2.6). Catalysed by beta-lactamase class A: bla (V3331_13255).
* Fe-coproporphyrin III <=> Coproporphyrin III. Fe-coproporphyrin III + 2 H+ <=> Coproporphyrin III + Fe2+ (R11329, EC 4.99.1.9). Catalysed by protoporphyrin/coproporphyrin ferrochelatase: hemH.
* Aminofructose 6-phosphate <=> Iminoerythrose 4-phosphate. Aminofructose 6-phosphate + D-Ribose 5-phosphate <=> Iminoerythrose 4-phosphate + Sedoheptulose 7-phosphate (R06590, EC 2.2.1.1). Catalysed by transketolase: tkt.
* IMP <=> 1-(5'-Phosphoribosyl)-5-formamido-4-imidazolecarboxamide. IMP + H2O <=> 1-(5'-Phosphoribosyl)-5-formamido-4-imidazolecarboxamide (R01127, EC 3.5.4.10). Catalysed by phosphoribosylaminoimidazolecarboxamide formyltransferase / IMP cyclohydrolase: purH (V3331_03625).
* IMP <=> Xanthosine 5'-phosphate. IMP + NAD+ + H2O <=> Xanthosine 5'-phosphate + NADH + H+ (R01130, EC 1.1.1.205). Catalysed by IMP dehydrogenase: guaB (V3331_02395).
* Xanthosine 5'-phosphate <=> Xanthine. Xanthosine 5'-phosphate + Diphosphate <=> Xanthine + 5-Phospho-alpha-D-ribose 1-diphosphate (R02142, EC 2.4.2.8). Catalysed by hypoxanthine phosphoribosyltransferase: hpt (V3331_08115).
* Xanthosine 5'-phosphate <=> Xanthosine. Xanthosine 5'-phosphate + H2O <=> Xanthosine + Orthophosphate (R02719, EC 3.1.3.5). Catalysed by 5'/3'-nucleotidase: surE (V3331_05665); 5'-nucleotidase / UDP-sugar diphosphatase: V3331_16940.
* Sulfate <=> Adenylyl sulfate. ATP + Sulfate <=> Diphosphate + Adenylyl sulfate (R00529, EC 2.7.7.4). Catalysed by bifunctional enzyme CysN/CysC: cysC (V3331_15615); sulfate adenylyltransferase subunit 2: cysD (V3331_15620).
* L-Asparagine <=> L-Aspartate. ATP + L-Aspartate + L-Glutamine + H2O <=> AMP + Diphosphate + L-Asparagine + L-Glutamate (R00578, EC 6.3.5.4). Catalysed by asparagine synthase (glutamine-hydrolysing): asnB (V3331_07735), asnB (V3331_15475).
* N-Acetylornithine <=> L-Ornithine. N-Acetylornithine + H2O <=> Acetate + L-Ornithine (R00669, EC 3.5.1.16). Catalysed by acetylornithine deacetylase: V3331_13975.
* 5-Phosphoribosylamine <=> 5-Phospho-alpha-D-ribose 1-diphosphate. 5-Phosphoribosylamine + Diphosphate + L-Glutamate <=> L-Glutamine + 5-Phospho-alpha-D-ribose 1-diphosphate + H2O (R01072, EC 2.4.2.14). Catalysed by amidophosphoribosyltransferase: purF (V3331_07685).
* L-Leucine <=> 4-Methyl-2-oxopentanoate. L-Leucine + 2-Oxoglutarate <=> 4-Methyl-2-oxopentanoate + L-Glutamate (R01090, EC 2.6.1.42). Catalysed by branched-chain amino acid aminotransferase: V3331_17905.
* Butanoyl-CoA <=> Crotonoyl-CoA. Butanoyl-CoA + FAD <=> FADH2 + Crotonoyl-CoA (R01175, EC 1.3.3.6). Catalysed by acyl-CoA oxidase: V3331_09960.
* N-Acetylornithine <=> N-Acetyl-L-glutamate 5-semialdehyde. N-Acetylornithine + 2-Oxoglutarate <=> N-Acetyl-L-glutamate 5-semialdehyde + L-Glutamate (R02283, EC 2.6.1.11). Catalysed by acetylornithine/N-succinyldiaminopimelate aminotransferase: V3331_04505.
* 5-Phosphoribosylamine <=> 5'-Phosphoribosylglycinamide. ATP + 5-Phosphoribosylamine + Glycine <=> ADP + Orthophosphate + 5'-Phosphoribosylglycinamide (R04144, EC 6.3.4.13). Catalysed by phosphoribosylamine---glycine ligase: purD (V3331_02735).
* 5'-Phosphoribosyl-N-formylglycinamide <=> 2-(Formamido)-N1-(5'-phosphoribosyl)acetamidine. ATP + 5'-Phosphoribosyl-N-formylglycinamide + L-Glutamine + H2O <=> ADP + Orthophosphate + 2-(Formamido)-N1-(5'-phosphoribosyl)acetamidine + L-Glutamate (R04463, EC 6.3.5.3). Catalysed by phosphoribosylformylglycinamidine synthase subunit PurS: purS (V3331_07670); phosphoribosylformylglycinamidine synthase subunit PurQ / glutaminase: purQ; phosphoribosylformylglycinamidine synthase subunit PurL: purL (V3331_07680).
* 2-(Formamido)-N1-(5'-phosphoribosyl)acetamidine <=> Aminoimidazole ribotide. ATP + 2-(Formamido)-N1-(5'-phosphoribosyl)acetamidine <=> ADP + Orthophosphate + Aminoimidazole ribotide (R04208, EC 6.3.3.1). Catalysed by phosphoribosylformylglycinamidine cyclo-ligase: purM (V3331_06525).
* 5-Carboxyamino-1-(5-phospho-D-ribosyl)imidazole <=> 1-(5-Phospho-D-ribosyl)-5-amino-4-imidazolecarboxylate (R07405, EC 5.4.99.18). Catalysed by 5-(carboxyamino)imidazole ribonucleotide mutase: purE (V3331_09955).
* 1-(5'-Phosphoribosyl)-5-amino-4-(N-succinocarboxamide)-imidazole <=> 1-(5'-Phosphoribosyl)-5-amino-4-imidazolecarboxamide. 1-(5'-Phosphoribosyl)-5-amino-4-(N-succinocarboxamide)-imidazole <=> Fumarate + 1-(5'-Phosphoribosyl)-5-amino-4-imidazolecarboxamide (R04559, EC 4.3.2.2). Catalysed by adenylosuccinate lyase: purB (V3331_07655).
* 1-(5'-Phosphoribosyl)-5-amino-4-imidazolecarboxamide <=> 1-(5'-Phosphoribosyl)-5-formamido-4-imidazolecarboxamide. 10-Formyltetrahydrofolate + 1-(5'-Phosphoribosyl)-5-amino-4-imidazolecarboxamide <=> Tetrahydrofolate + 1-(5'-Phosphoribosyl)-5-formamido-4-imidazolecarboxamide (R04560, EC 2.1.2.3). Catalysed by phosphoribosylaminoimidazolecarboxamide formyltransferase / IMP cyclohydrolase: purH.
* alpha,alpha'-Trehalose 6-phosphate <=> alpha,alpha-Trehalose. alpha,alpha'-Trehalose 6-phosphate + H2O <=> alpha,alpha-Trehalose + Orthophosphate (R02778, EC 3.1.3.12). Catalysed by trehalose 6-phosphate phosphatase: otsB (V3331_03820).
* (S)-3-Methyl-2-oxopentanoic acid + Enzyme N6-(lipoyl)lysine <=> [Dihydrolipoyllysine-residue (2-methylpropanoyl)transferase] S-(2-methylbutanoyl)dihydrolipoyllysine + CO2 (R04225, EC 1.2.4.4). Catalysed by 2-oxoisovalerate dehydrogenase E1 component: V3331_01530, V3331_10900.
* Enzyme N6-(dihydrolipoyl)lysine + NAD+ <=> Enzyme N6-(lipoyl)lysine + NADH + H+ (R07618, EC 1.8.1.4). Catalysed by dihydrolipoyl dehydrogenase: lpdA.

Other genes on the map
* plsX (V3331_06695): phosphate acyltransferase [K03621; EC 2.3.1.274]
* V3331_04485: gamma-glutamyl hercynylcysteine S-oxide hydrolase [K07008; EC 3.5.1.118]

Modules complete in this genome
* Lysine biosynthesis, DAP aminotransferase pathway, aspartate => lysine (M00527)
* Shikimate pathway, phosphoenolpyruvate + erythrose-4P => chorismate (M00022)
* Tryptophan biosynthesis, chorismate => tryptophan (M00023)
* Histidine biosynthesis, PRPP => histidine (M00026)
* Leucine biosynthesis, 2-oxoisovalerate => 2-oxoisocaproate (M00432)
